De Novo Triacylglycerol Biosynthesis TG(22:0/18:0/a-13:0) (SMP0036142, PW037044)

Organism: Homo sapiens
Category: Metabolic

Summary:
A triglyceride (TG, triacylglycerol, TAG, or triacylglyceride) is an ester derived from glycerol and three fatty acids. Triglycerides are the main constituents of body fat in humans and other animals, as well as vegetable fat. They are also present in the blood to enable the bidirectional transference of adipose fat and blood glucose from the liver, and are a major component of human skin oils. (Wikipedia) De novo biosynthesis of triglycerides is also known as the phosphatidic acid pathway, and it is mainly associated with the liver and adipose tissue. All membrane-localized enzymes are coloured dark green in the image. First, dihydroxyacetone phosphate (or glycerone phosphate) from glycolysis is used by the cytosolic enzyme glycerol-3-phosphate dehydrogenase [NAD(+)] to synthesize sn-glycerol 3-phosphate. Second, the mitochondrial outer membrane enzyme glycerol-3-phosphate acyltransferase esterifies an acyl-group to the sn-1 position of sn-glycerol 3-phosphate to form 1-acyl-sn-glycerol 3-phosphate (lysophosphatidic acid or LPA). The next three steps are localized to the endoplasmic reticulum membrane. The enzyme 1-acyl-sn-glycerol-3-phosphate acyltransferase converts LPA into phosphatidic acid (1,2-diacyl-sn-glycerol 3-phosphate) by esterifying an acyl-group to the sn-2 position of the glycerol backbone. Next, magnesium-dependent phosphatidate phosphatase catalyzes the conversion of phosphatidic acid into diacylglycerol. Last, the enzyme diacylglycerol O-acyltransferase synthesizes triacylglycerol from diacylglycerol and a fatty acyl-CoA.

Reactions and transport:
1. NADH + Dihydroxyacetone phosphate + Hydrogen Ion => NAD + Glycerol 3-phosphate; enzyme: Glycerol-3-phosphate dehydrogenase [NAD(+)], cytoplasmic (GPD1)
2. Docosanoyl-CoA + Glycerol 3-phosphate => Coenzyme A + LPA(22:0/0:0); enzyme: Glycerol-3-phosphate acyltransferase 1, mitochondrial (GPAM)
3. Stearoyl-CoA + LPA(22:0/0:0) => Coenzyme A + PA(22:0/18:0); enzyme: 1-acyl-sn-glycerol-3-phosphate acyltransferase alpha (AGPAT1)
4. Water + PA(22:0/18:0) => DG(22:0/18:0/0:0) + Phosphate; enzyme: Phosphatidate phosphatase LPIN1 (LPIN1)
5. Anteisotridecanoyl-CoA + DG(22:0/18:0/0:0) => Coenzyme A + TG(22:0/18:0/a-13:0); enzyme: Diacylglycerol O-acyltransferase 1 (DGAT1)

Linked pathways:
Glycolysis via Dihydroxyacetone phosphate

Proteins:
Glycerol-3-phosphate acyltransferase 1, mitochondrial (GPAM, Q9HCL2); Glycerol-3-phosphate dehydrogenase [NAD(+)], cytoplasmic (GPD1, P21695); 1-acyl-sn-glycerol-3-phosphate acyltransferase alpha (AGPAT1, Q99943); Diacylglycerol O-acyltransferase 1 (DGAT1, O75907); Phosphatidate phosphatase LPIN1 (LPIN1, Q14693)

Metabolites:
Anteisotridecanoyl-CoA; Coenzyme A; DG(22:0/18:0/0:0); Dihydroxyacetone phosphate; Docosanoyl-CoA; Glycerol 3-phosphate; Hydrogen Ion; LPA(22:0/0:0); NAD; NADH; PA(22:0/18:0); Phosphate; Stearoyl-CoA; TG(22:0/18:0/a-13:0); Water

References:
PMID 18238778, PMID 21873652, PMID 16214399, PMID 8944226, PMID 24549054, PMID 7772607, PMID 14702039, PMID 17974005